myo-inositol degradation I in an organism or community that the file does not name
Subsystem of Leptolyngbya_sp.O-77 (paromita98/RECONSTRUCTION-OF-GENOME-SCALE-METABOLIC-MODEL), a genome-scale metabolic model of an organism or community that the file does not name. It holds 3 reactions and 2 genes.

- NAD + CoA + 3-Oxopropanoate → CO2 + NADH + Acetyl-CoA in the cytosol. 3-Oxopropanoate:NAD+ oxidoreductase (decarboxylating, CoA-acetylating) (EC 1.2.1.18), encoded by NZ_AP017367_1_2937659_2939098 or NZ_AP017367_1_3377048_3378463.
- NADP + CoA + 3-Oxopropanoate → CO2 + NADPH + Acetyl-CoA in the cytosol. 3-Oxopropanoate:NADP+ oxidoreductase (decarboxylating, CoA-acetylating) (EC 1.2.1.18), encoded by NZ_AP017367_1_2937659_2939098 or NZ_AP017367_1_3377048_3378463.
- NADP + CoA + 3-Oxopropanoate ⇌ H+ + NADPH + Malonyl-CoA in the cytosol. 3-oxopropanoate:NADP+ oxidoreductase (CoA-malonylating) (EC 1.2.1.18), encoded by NZ_AP017367_1_2937659_2939098 or NZ_AP017367_1_3377048_3378463.